glycerol degradation I in an organism or community that the file does not name
Subsystem of ecoli_k12_genome (kshitijtandon/fisabio-gapseq-workshop), a genome-scale metabolic model of an organism or community that the file does not name. It holds 8 reactions and 4 genes.

1. ATP:glycerol 3-phosphotransferase (rxn00615_c0), EC 2.7.1.30
   ATP + Glycerol -> H+ + ADP + Glycerol-3-phosphate  (cytosol)
   Genes: NP_418361.1

2. glycerol-3-phosphate dehydrogenase (menaquinone 7) (rxn05739_c0), EC 1.1.5.3
   Glycerol-3-phosphate + Menaquinone 7 -> Glycerone-phosphate + mql7  (cytosol)
   Genes: NP_416744.1 and NP_416745.1 and NP_416746.1

3. sn-glycerol 3-phosphate:ubiquinone-8 oxidoreductase (rxn08556_c0), EC 1.1.5.3
   Glycerol-3-phosphate + Ubiquinone-8 -> Glycerone-phosphate + Ubiquinol-8  (cytosol)
   Genes: NP_416744.1 and NP_416745.1 and NP_416746.1

4. glycerol-3-phosphate dehydrogenase (menaquinone-8) (rxn08557_c0), EC 1.1.5.3
   Glycerol-3-phosphate + Menaquinone 8 -> Glycerone-phosphate + Menaquinol 8  (cytosol)
   Genes: NP_416744.1 and NP_416745.1 and NP_416746.1

5. anaerobic glycerol-3-phosphate dehydrogenase (rxn08558_c0), EC 1.1.5.3
   Glycerol-3-phosphate + 2-Demethylmenaquinone 8 -> Glycerone-phosphate + 2-Demethylmenaquinol 8  (cytosol)
   Genes: NP_416744.1 and NP_416745.1 and NP_416746.1

6. glycerol-3-phosphate dehydrogenase (methylmenaquinone 7) (rxn13709_c0), EC 1.1.5.3
   Glycerol-3-phosphate + methylmenaquinone 7 -> Glycerone-phosphate + methymenaquinol 7  (cytosol)
   Genes: NP_416744.1 and NP_416745.1 and NP_416746.1

7. sn-glycerol 3-phosphate:ubiquinone oxidoreductase (rxn14017_c0), EC 1.1.5.3
   Glycerol-3-phosphate + Q -> Glycerone-phosphate + QH2  (cytosol)
   Genes: NP_416744.1 and NP_416745.1 and NP_416746.1

8. sn-glycerol 3-phosphate:quinone oxidoreductase (rxn14229_c0), EC 1.1.5.3
   Glycerol-3-phosphate + Chinone -> Glycerone-phosphate + Quinol  (cytosol)
   Genes: NP_416744.1 and NP_416745.1 and NP_416746.1